Transport in Bifidobacterium longum
Subsystem of Bifidobacterium longum longum JDM301 (cgj-tang/MAMBO_MCMC_run), a genome-scale metabolic model of Bifidobacterium longum. It holds 60 reactions and 70 genes.
The model file names no subsystems; reactions are grouped by the subsystem or pathway that their identifiers have in BiGG, VMH, KEGG or MetaCyc, so a group may be only a fragment of its pathway.

reaction | equation | compartment | EC | gene rule | PMID
N-Acetyl-D-glucosamine transport via PEP:Pyr PTS | N-acetyl-D-glucosamine [extracellular] + Phosphoenolpyruvate [cytosol] -> N-acetyl-D-glucosamine 6-phosphate(2-) [cytosol] + pyruvate [cytosol] | several | 2.7.1.69 | 759350.9.peg.254 [g22] | -
arbutin transport via PEP:Pyr PTS | Arbutin [extracellular] + Phosphoenolpyruvate [cytosol] -> Arbutin 6-phosphate [cytosol] + pyruvate [cytosol] | several | - | 759350.9.peg.1756 [g80] and 759350.9.peg.254 [g22] and 759350.9.peg.1756 [g80] and 759350.9.peg.1756 [g80] | -
L-arabinose transport via ABC system | L-arabinose [extracellular] + ATP [cytosol] + H2O [cytosol] -> ADP [cytosol] + L-arabinose [cytosol] + H+ [cytosol] + phosphate [cytosol] | several | 3.6.3.17 | 759350.9.peg.1671 [g81] or 759350.9.peg.1672 [g82] or 759350.9.peg.1644 [g83] or 759350.9.peg.1673 [g84] or 759350.9.peg.1645 [g85] or ((759350.9.peg.2058 [g86] or 759350.9.peg.2035 [g87]) and (759350.9.peg.2060 [g88] or 759350.9.peg.2055 [g89] or 759350.9.peg.2038 [g90] or 759350.9.peg.2053 [g91]) and (759350.9.peg.2036 [g92] or 759350.9.peg.2051 [g93] or 759350.9.peg.1656 [g94] or 759350.9.peg.2059 [g95])) | -
L-arabinose transport via proton symport | L-arabinose [extracellular] + H+ [extracellular] <-> L-arabinose [cytosol] + H+ [cytosol] | several | - | 759350.9.peg.426 [g96] | -
L-asparagine reversible transport via proton symport | L-asparagine [extracellular] + H+ [extracellular] <-> L-asparagine [cytosol] + H+ [cytosol] | several | - | - | -
L-aspartate reversible transport via proton symport | L-aspartate(1-) [extracellular] + H+ [extracellular] <-> L-aspartate(1-) [cytosol] + H+ [cytosol] | several | - | - | -
cadmium transport out via ABC system | ATP [cytosol] + Cadmium [cytosol] + H2O [cytosol] -> ADP [cytosol] + Cadmium [extracellular] + H+ [cytosol] + phosphate [cytosol] | several | 3.6.3.3, 3.6.3.46 | 759350.9.peg.690 [g127] or 759350.9.peg.85 [g128] or 759350.9.peg.691 [g129] or 759350.9.peg.256 [g130] | -
cobalt transport in/out via permease (no H+) | Co2+ [cytosol] <-> Co2+ [extracellular] | several | - | 759350.9.peg.1167 [g135] | -
iron (II) transport via ABC system | ATP [cytosol] + Fe2+ [extracellular] + H2O [cytosol] -> ADP [cytosol] + Fe2+ [cytosol] + H+ [cytosol] + phosphate [cytosol] | several | - | - | -
iron (III) transport via ABC system | ATP [cytosol] + Fe3+ [extracellular] + H2O [cytosol] -> ADP [cytosol] + Fe3+ [cytosol] + H+ [cytosol] + phosphate [cytosol] | several | 3.6.3.30 | - | -
D-fructose transport via PEP:Pyr PTS | D-Fructose [extracellular] + Phosphoenolpyruvate [cytosol] -> D-Fructose 1-phosphate [cytosol] + pyruvate [cytosol] | several | - | 759350.9.peg.254 [g22] | -
Galactitol transport via PEP:Pyr PTS | galactitol [extracellular] + Phosphoenolpyruvate [cytosol] -> Galactitol 1-phosphate [cytosol] + pyruvate [cytosol] | several | - | 759350.9.peg.254 [g22] | -
D-glucosamine transport via PEP:Pyr PTS | D-Glucosamine [extracellular] + Phosphoenolpyruvate [cytosol] -> D-Glucosamine 6-phosphate [cytosol] + pyruvate [cytosol] | several | - | 759350.9.peg.254 [g22] | -
glucuronate transport in via proton symport | D-glucuronate [extracellular] + H+ [extracellular] <-> D-glucuronate [cytosol] + H+ [cytosol] | several | - | - | -
D-glucose transport via ABC system | ATP [cytosol] + D-glucose [extracellular] + H2O [cytosol] -> ADP [cytosol] + D-glucose [cytosol] + H+ [cytosol] + phosphate [cytosol] | several | 3.6.3.17 | (759350.9.peg.2058 [g86] or 759350.9.peg.2035 [g87]) and (759350.9.peg.2060 [g88] or 759350.9.peg.2055 [g89] or 759350.9.peg.2038 [g90] or 759350.9.peg.2053 [g91]) and (759350.9.peg.2036 [g92] or 759350.9.peg.2051 [g93] or 759350.9.peg.1656 [g94] or 759350.9.peg.2059 [g95]) | -
D-glucose transport via PEP:Pyr PTS | D-glucose [extracellular] + Phosphoenolpyruvate [cytosol] -> D-Glucose 6-phosphate [cytosol] + pyruvate [cytosol] | several | - | 759350.9.peg.254 [g22] | -
L-glutamate transport via proton symport, reversible | L-glutamate(1-) [extracellular] + H+ [extracellular] <-> L-glutamate(1-) [cytosol] + H+ [cytosol] | several | - | - | -
sn-Glycerol 3-phosphate transport via ABC system | ATP [cytosol] + Glycerol 3-phosphate [extracellular] + H2O [cytosol] -> ADP [cytosol] + Glycerol 3-phosphate [cytosol] + H+ [cytosol] + phosphate [cytosol] | several | 3.6.3.20 | 759350.9.peg.633 [g222] or 759350.9.peg.632 [g223] | -
Gly-Cys ABC transporter | ATP [cytosol] + Gly-Cys [extracellular] + H2O [cytosol] -> ADP [cytosol] + Gly-Cys [cytosol] + H+ [cytosol] + phosphate [cytosol] | several | - | 759350.9.peg.945 [g60] or 759350.9.peg.1250 [g61] or 759350.9.peg.274 [g62] or 759350.9.peg.1993 [g63] or 759350.9.peg.1992 [g64] or 759350.9.peg.554 [g65] or 759350.9.peg.1994 [g66] or 759350.9.peg.1309 [g67] | -
Glycyl-L-tyrosine transport via ABC system | ATP [cytosol] + Glycyl-L-tyrosine [extracellular] + H2O [cytosol] -> ADP [cytosol] + Glycyl-L-tyrosine [cytosol] + H+ [cytosol] + phosphate [cytosol] | several | - | 759350.9.peg.945 [g60] or 759350.9.peg.1250 [g61] or 759350.9.peg.274 [g62] or 759350.9.peg.1993 [g63] or 759350.9.peg.1992 [g64] or 759350.9.peg.554 [g65] or 759350.9.peg.1994 [g66] or 759350.9.peg.1309 [g67] | -
L-histidine reversible transport via proton symport | H+ [extracellular] + L-histidine [extracellular] <-> H+ [cytosol] + L-histidine [cytosol] | several | - | - | -
L-isoleucine transport via ABC system | ATP [cytosol] + H2O [cytosol] + L-isoleucine [extracellular] -> ADP [cytosol] + H+ [cytosol] + L-isoleucine [cytosol] + phosphate [cytosol] | several | - | 759350.9.peg.1437 [g251] or 759350.9.peg.102 [g252] or 759350.9.peg.1436 [g253] or 759350.9.peg.99 [g254] or 759350.9.peg.101 [g255] or 759350.9.peg.1435 [g256] or 759350.9.peg.100 [g257] or 759350.9.peg.1436 [g253] or 759350.9.peg.98 [g258] | -
L-isoleucine reversible transport via proton symport | H+ [extracellular] + L-isoleucine [extracellular] <-> H+ [cytosol] + L-isoleucine [cytosol] | several | - | 759350.9.peg.1090 [g259] | -
lactose transport via ABC system (import) | ATP [cytosol] + H2O [cytosol] + Lactose [extracellular] -> ADP [cytosol] + H+ [cytosol] + Lactose [cytosol] + phosphate [cytosol] | several | - | 759350.9.peg.1326 [g275] | -
L-leucine transport via ABC system | ATP [cytosol] + H2O [cytosol] + L-leucine [extracellular] -> ADP [cytosol] + H+ [cytosol] + L-leucine [cytosol] + phosphate [cytosol] | several | - | 759350.9.peg.1437 [g251] or 759350.9.peg.102 [g252] or 759350.9.peg.1436 [g253] or 759350.9.peg.99 [g254] or 759350.9.peg.101 [g255] or 759350.9.peg.1435 [g256] or 759350.9.peg.100 [g257] or 759350.9.peg.1436 [g253] or 759350.9.peg.98 [g258] | -
L-leucine reversible transport via proton symport | H+ [extracellular] + L-leucine [extracellular] <-> H+ [cytosol] + L-leucine [cytosol] | several | - | 759350.9.peg.1090 [g259] | -
maltohexaose transport via ABC system | ATP [cytosol] + H2O [cytosol] + Maltohexaose [extracellular] -> ADP [cytosol] + H+ [cytosol] + Maltohexaose [cytosol] + phosphate [cytosol] | several | - | 759350.9.peg.2075 [g282] or 759350.9.peg.116 [g283] or 759350.9.peg.1657 [g284] or 759350.9.peg.117 [g285] or 759350.9.peg.1655 [g286] or 759350.9.peg.118 [g287] | -
Maltotriose transport via ABC system | ATP [cytosol] + H2O [cytosol] + maltotriose [extracellular] -> ADP [cytosol] + H+ [cytosol] + maltotriose [cytosol] + phosphate [cytosol] | several | 3.6.3 | 759350.9.peg.117 [g285] and (759350.9.peg.116 [g283] or 759350.9.peg.1657 [g284]) and 759350.9.peg.2075 [g282] and (759350.9.peg.1655 [g286] or 759350.9.peg.118 [g287]) | -
maltose transport via ABC system | ATP [cytosol] + H2O [cytosol] + Maltose [extracellular] -> ADP [cytosol] + H+ [cytosol] + Maltose [cytosol] + phosphate [cytosol] | several | 3.6.3.19 | 759350.9.peg.2075 [g282] or 759350.9.peg.1326 [g275] or (759350.9.peg.117 [g285] and (759350.9.peg.116 [g283] or 759350.9.peg.1657 [g284]) and (759350.9.peg.1655 [g286] or 759350.9.peg.118 [g287])) or ((759350.9.peg.2058 [g86] or 759350.9.peg.2035 [g87]) and (759350.9.peg.2060 [g88] or 759350.9.peg.2055 [g89] or 759350.9.peg.2038 [g90] or 759350.9.peg.2053 [g91]) and (759350.9.peg.2036 [g92] or 759350.9.peg.2051 [g93] or 759350.9.peg.1656 [g94] or 759350.9.peg.2059 [g95])) | -
maltose transport via PEP:Pyr PTS | Maltose [extracellular] + Phosphoenolpyruvate [cytosol] -> Maltose 6-phosphate [cytosol] + pyruvate [cytosol] | several | - | 759350.9.peg.254 [g22] | -
mannotriose transport via ABC transporter | ATP [cytosol] + H2O [cytosol] + mannotriose (beta-1,4) [extracellular] -> ADP [cytosol] + H+ [cytosol] + mannotriose (beta-1,4) [cytosol] + phosphate [cytosol] | several | - | - | -
D-mannose transport via PEP:Pyr PTS | D-Mannose [extracellular] + Phosphoenolpyruvate [cytosol] -> D-Mannose 6-phosphate [cytosol] + pyruvate [cytosol] | several | - | 759350.9.peg.254 [g22] | -
melibiose transport via ABC system (import) | ATP [cytosol] + H2O [cytosol] + Melibiose [extracellular] -> ADP [cytosol] + H+ [cytosol] + Melibiose [cytosol] + phosphate [cytosol] | several | - | - | -
D-methionine transport via ABC system | ATP [cytosol] + H2O [cytosol] + D-Methionine [extracellular] -> ADP [cytosol] + H+ [cytosol] + D-Methionine [cytosol] + phosphate [cytosol] | several | - | 759350.9.peg.795 [g293] and 759350.9.peg.797 [g294] | -
L-methionine S-oxide transport via ABC system | ATP [cytosol] + H2O [cytosol] + L-Methionine Sulfoxide [extracellular] -> ADP [cytosol] + H+ [cytosol] + L-Methionine Sulfoxide [cytosol] + phosphate [cytosol] | several | - | 759350.9.peg.795 [g293] and 759350.9.peg.797 [g294] | -
L-methionine R-oxide transport via ABC system | ATP [cytosol] + H2O [cytosol] + L-methionine-R-sulfoxide [extracellular] -> ADP [cytosol] + H+ [cytosol] + L-methionine-R-sulfoxide [cytosol] + phosphate [cytosol] | several | - | 759350.9.peg.795 [g293] and 759350.9.peg.797 [g294] | -
L-methionine transport via ABC system | ATP [cytosol] + H2O [cytosol] + L-methionine [extracellular] -> ADP [cytosol] + H+ [cytosol] + L-methionine [cytosol] + phosphate [cytosol] | several | - | 759350.9.peg.795 [g293] and 759350.9.peg.797 [g294] | -
mannitol transport via PEP:Pyr PTS | D-Mannitol [extracellular] + Phosphoenolpyruvate [cytosol] -> D-Mannitol 1-phosphate [cytosol] + pyruvate [cytosol] | several | - | 759350.9.peg.254 [g22] | -
manganese transport in via proton symport | H+ [extracellular] + Mn2+ [extracellular] -> H+ [cytosol] + Mn2+ [cytosol] | several | - | 759350.9.peg.437 [g298] | -
L-phenylalanine reversible transport via proton symport | H+ [extracellular] + L-phenylalanine [extracellular] <-> H+ [cytosol] + L-phenylalanine [cytosol] | several | - | 759350.9.peg.2031 [g338] | -
phosphate transport via ABC system | ATP [cytosol] + H2O [cytosol] + phosphate [extracellular] -> ADP [cytosol] + H+ [cytosol] + 2 phosphate [cytosol] | several | 3.6.3.27 | 759350.9.peg.361 [g339] and 759350.9.peg.359 [g340] and 759350.9.peg.360 [g341] and 759350.9.peg.358 [g342] | -
D-ribose transport via ABC system | ATP [cytosol] + H2O [cytosol] + D-ribose [extracellular] -> ADP [cytosol] + H+ [cytosol] + phosphate [cytosol] + D-ribose [cytosol] | several | 3.6.3.17 | 759350.9.peg.1573 [g171] and (759350.9.peg.1483 [g172] or 759350.9.peg.1574 [g173]) and 759350.9.peg.1572 [g174] | -
salicin transport via PEP:Pyr PTS | Phosphoenolpyruvate [cytosol] + Salicin [extracellular] -> pyruvate [cytosol] + Salicin 6-phosphate [cytosol] | several | - | 759350.9.peg.1756 [g80] and 759350.9.peg.254 [g22] and 759350.9.peg.1756 [g80] and 759350.9.peg.1756 [g80] | -
L-serine reversible transport via proton symport | H+ [extracellular] + L-serine [extracellular] <-> H+ [cytosol] + L-serine [cytosol] | several | - | - | -
sulfate transport in via proton symport | H+ [extracellular] + sulfate [extracellular] <-> H+ [cytosol] + sulfate [cytosol] | several | - | - | -
sucrose transport via PEP:Pyr PTS | Phosphoenolpyruvate [cytosol] + Sucrose [extracellular] -> pyruvate [cytosol] + Sucrose 6-phosphate [cytosol] | several | 2.7.1.69 | 759350.9.peg.254 [g22] | -
thiamine transport via ABC system | ATP [cytosol] + H2O [cytosol] + Thiamin [extracellular] -> ADP [cytosol] + H+ [cytosol] + phosphate [cytosol] + Thiamin [cytosol] | several | - | (759350.9.peg.656 [g400] and 759350.9.peg.655 [g401]) or 759350.9.peg.305 [g402] | -
L-threonine reversible transport via proton symport | H+ [extracellular] + L-threonine [extracellular] <-> H+ [cytosol] + L-threonine [cytosol] | several | - | - | -
trehalose transport via PEP:Pyr PTS | Phosphoenolpyruvate [cytosol] + Trehalose [extracellular] -> pyruvate [cytosol] + alpha,alpha-Trehalose 6-phosphate [cytosol] | several | 2.7.1.69 | 759350.9.peg.254 [g22] | -
L-tryptophan reversible transport via proton symport | H+ [extracellular] + L-tryptophan [extracellular] <-> H+ [cytosol] + L-tryptophan [cytosol] | several | - | 759350.9.peg.2031 [g338] | -
thiosulfate transport via ABC system | ATP [cytosol] + H2O [cytosol] + thiosulfate(2-) [extracellular] -> ADP [cytosol] + H+ [cytosol] + phosphate [cytosol] + thiosulfate(2-) [cytosol] | several | 3.6.3.25 | 759350.9.peg.306 [g415] | -
L-tyrosine reversible transport via proton symport | H+ [extracellular] + L-tyrosine [extracellular] <-> H+ [cytosol] + L-tyrosine [cytosol] | several | - | 759350.9.peg.2031 [g338] | -
L-valine transport via ABC system | ATP [cytosol] + H2O [cytosol] + L-valine [extracellular] -> ADP [cytosol] + H+ [cytosol] + phosphate [cytosol] + L-valine [cytosol] | several | - | 759350.9.peg.1437 [g251] or 759350.9.peg.102 [g252] or 759350.9.peg.1436 [g253] or 759350.9.peg.99 [g254] or 759350.9.peg.101 [g255] or 759350.9.peg.1435 [g256] or 759350.9.peg.1436 [g253] or 759350.9.peg.98 [g258] or 759350.9.peg.100 [g257] | -
L-valine reversible transport via proton symport | H+ [extracellular] + L-valine [extracellular] <-> H+ [cytosol] + L-valine [cytosol] | several | - | 759350.9.peg.1090 [g259] | -
Copper transport via ABC system | ATP [cytosol] + Cu2+ [extracellular] + H2O [cytosol] -> ADP [cytosol] + Cu2+ [cytosol] + H+ [cytosol] + phosphate [cytosol] | several | 3.6.3.4 | 759350.9.peg.690 [g127] or 759350.9.peg.85 [g128] or 759350.9.peg.691 [g129] or 759350.9.peg.256 [g130] | -
Copper export via ATPase | ATP [cytosol] + Cu2+ [cytosol] + H2O [cytosol] -> ADP [cytosol] + Cu2+ [extracellular] + H+ [cytosol] + phosphate [cytosol] | several | 3.6.3, 3.6.3.4 | 759350.9.peg.690 [g127] or 759350.9.peg.85 [g128] or 759350.9.peg.691 [g129] or 759350.9.peg.256 [g130] | -
magnesium transport via ABC system | ATP [cytosol] + H2O [cytosol] + magnesium [extracellular] -> ADP [cytosol] + H+ [cytosol] + magnesium [cytosol] + phosphate [cytosol] | several | 3.6.3.2 | - | -
magnesium transport in/out via permease (no H+) | magnesium [cytosol] <-> magnesium [extracellular] | several | - | 759350.9.peg.1167 [g135] | -
Zinc transport out via antiport | H+ [extracellular] + potassium [extracellular] + Zinc [cytosol] <-> H+ [cytosol] + potassium [cytosol] + Zinc [extracellular] | several | - | 759350.9.peg.1354 [g131] | -
zinc transport via ABC system | ATP [cytosol] + H2O [cytosol] + Zinc [extracellular] -> ADP [cytosol] + H+ [cytosol] + phosphate [cytosol] + Zinc [cytosol] | several | 3.6.3.5 | 759350.9.peg.738 [g440] and (759350.9.peg.739 [g441] or 759350.9.peg.586 [g442]) and 759350.9.peg.737 [g443] | -